# Chloroalkane and chloroalkene degradation - Xanthomonas citri pv. citri MN10
KEGG pathway xcw00625
Organism: Xanthomonas citri pv. citri MN10 (Prokaryotes > Bacteria > other Gammaproteobacteria > Xanthomonas)
Genes are placed on KEGG's reference pathway by orthology. The organism may not use every step.
Class: Metabolism > Xenobiotics biodegradation and metabolism

## Reactions
  Chloroacetaldehyde => Chloroacetic acid. Chloroacetaldehyde + NAD+ + H2O <=> Chloroacetic acid + NADH + H+ (R05286, EC 1.2.1.3). Catalysed by aldehyde dehydrogenase (NAD+): J162_01005, J162_04375.
  trans-3-Chloro-2-propene-1-ol => trans-3-Chloroallyl aldehyde. trans-3-Chloro-2-propene-1-ol + NAD+ <=> trans-3-Chloroallyl aldehyde + NADH + H+ (R05233, EC 1.1.1.1). Catalysed by alcohol dehydrogenase: J162_02994; S-(hydroxymethyl)glutathione dehydrogenase / alcohol dehydrogenase: J162_00769, J162_00853.
  trans-3-Chloroallyl aldehyde => trans-3-Chloroacrylic acid. trans-3-Chloroallyl aldehyde + H2O <=> trans-3-Chloroacrylic acid + 2 H+ (R05237, EC 1.2.1.3). Catalysed by aldehyde dehydrogenase (NAD+): J162_01005, J162_04375.
  cis-3-Chloro-2-propene-1-ol => cis-3-Chloroallyl aldehyde. cis-3-Chloro-2-propene-1-ol + NAD+ <=> cis-3-Chloroallyl aldehyde + NADH + H+ (R05234, EC 1.1.1.1). Catalysed by alcohol dehydrogenase: J162_02994; S-(hydroxymethyl)glutathione dehydrogenase / alcohol dehydrogenase: J162_00769, J162_00853.
  cis-3-Chloroallyl aldehyde => cis-3-Chloroacrylic acid. cis-3-Chloroallyl aldehyde + H2O <=> cis-3-Chloroacrylic acid + 2 H+ (R05238, EC 1.2.1.3). Catalysed by aldehyde dehydrogenase (NAD+): J162_01005, J162_04375.

## Compounds on the reference map, across all species
CO2; Acetyl-CoA; Glyoxylate; Formate; Formaldehyde; Acetaldehyde; Glycolate; Oxalate; 3-Oxopropanoate; CO; Ethylene glycol; Acetylene; Dichloromethane; Ethylene; Ethylene oxide; trans-1,3-Dichloropropene; cis-1,3-Dichloropropene; trans-3-Chloro-2-propene-1-ol; cis-3-Chloro-2-propene-1-ol; trans-3-Chloroallyl aldehyde; trans-3-Chloroacrylic acid; cis-3-Chloroacrylic acid; 1,2-Dichloroethane; 2-Chloroethanol; Chloroacetaldehyde; Chloroacetic acid; Tetrachloroethene; Trichloroethene; trans-1,2-Dichloroethene; cis-1,2-Dichloroethene; Vinyl chloride; Trichloroethanol; TCE epoxide; Dichloroacetate; Trichloroacetate; Chloral; cis-3-Chloroallyl aldehyde; 1,1,1-Trichloroethane; 1,1-Dichloroethane; Chloroethane; Chloroethylene oxide; 2-Hydroxyethyl-CoM; 2-Chloro-2-hydroxyethyl-CoM

## Related pathways
  Pyruvate metabolism; Glyoxylate and dicarboxylate metabolism; Methane metabolism
